One subsystem of AGORA2 Streptococcus mutans GS 5, a genome-scale metabolic model of Streptococcus mutans GS 5, version 2.01: 4 reactions and 6 genes.

1. glucosyltransferase III (LPS core synthesis), EC 2.4.1.-
   glucosyl-galactosyl-glucosyl-inner core oligosaccharide lipid A + UDPglucose => glucosyl-glucosyl-galactosyl-glucosyl-inner core oligosaccharide lipid A + proton + UDP  (cytosol)
   Genes: SMUGS5_RS04640

2. Glucosyltransferase IV, reversible, EC 2.4.1.-
   hydrogenphosphate + Sucrose <=> D-Fructose + D-Glucose 1-phosphate  (cytosol)
   Genes: SMUGS5_RS04000 or WP_014834933.1

3. 3-deoxy-manno-octulosonate cytidylyltransferase, EC 2.7.7.38
   CTP + 3-Deoxy-D-manno-2-octulosonate => CMP-3-deoxy-D-manno-octulosonate + Diphosphate  (cytosol)
   Genes: SMUGS5_RS08135 or WP_014835027.1

4. dTDP-4-dehydrorhamnose reductase, reversible, EC 1.1.1.133
   dTDP-4-dehydro-6-deoxy-L-mannose(2-) + proton + Nicotinamide adenine dinucleotide phosphate - reduced <=> dTDP-L-rhamnose + Nicotinamide adenine dinucleotide phosphate  (cytosol)
   Genes: SMUGS5_RS03720 or SMUGS5_RS03720

Genes: SMUGS5_RS04640, SMUGS5_RS04000, WP_014834933.1, SMUGS5_RS08135, WP_014835027.1, SMUGS5_RS03720

Subsystem: Lipopolysaccharide biosynthesis